Path2Models BMID000000142259: Biosynthesis of vancomycin group antibiotics
Organism: Edwardsiella tarda C07-087
1 reaction and 1 gene.
The model assigns no subsystems; reactions are grouped by the KEGG pathway of their KEGG reaction, so a group may be only a fragment of its pathway. Arrows are two-way because the pipeline did not curate directions.

1. dTDPglucose 4,6-hydro-lyase, EC 4.2.1.46
   H2O + dTDP-4-dehydro-6-deoxy-alpha-D-glucose <=> dTDP-alpha-D-glucose  (intracellular)
   Genes: ETAC_00385